One subsystem of AGORA2 Salmonella enterica subsp enterica serovar Typhi str CT18, a genome-scale metabolic model of Salmonella enterica subsp enterica serovar Typhi str CT18, version 2.01: 205 reactions and 66 genes (part 2 of 2).

- H+ + Phosphatidylserine (14-methyl-hexadecanoyl, anteiso-C17) → CO2 + Phosphatidylethanolamine (14-methyl-hexadecanoyl, anteiso-C17) in the cytosol. anteisoheptadecanoyl-phosphatidylserine decarboxylase (EC 4.1.1.65), encoded by STY4708.
- Glycerol 3-phosphate + H+ + fa1coa,Iso-C14:0 CoA Isotetradecanoyl-CoA → 1-isotetradecanoyl-sn-glycerol 3-phosphate (12-methyl-tridecanoyl, iso-C14) + CoA in the cytosol. isotetradecanoyl-glycerol-3-phosphate O-acyltransferase (EC 2.3.1.15), encoded by (NP_457598.1 or NP_458533.1 or STY4431) or (STY3386 and STY1231).
- 1-isotetradecanoyl-sn-glycerol 3-phosphate (12-methyl-tridecanoyl, iso-C14) + fa1coa,Iso-C14:0 CoA Isotetradecanoyl-CoA → CoA + H+ + 1,2-diisotetradecanoyl-sn-glycerol 3-phosphate (12-methyl-tridecanoyl, iso-C14) in the cytosol. isotetradecanoyl-1-acylglycerol-3-phosphate O-acyltransferase (EC 2.3.1.51), encoded by STY3350.
- CTP + H+ + 1,2-diisotetradecanoyl-sn-glycerol 3-phosphate (12-methyl-tridecanoyl, iso-C14) → CDP-1,2-diisotetradecanoylglycerol (12-methyl-tridecanoyl, iso-C14) + Diphosphate in the cytosol. isotetradecanoyl-phosphatidate cytidylyltransferase (EC 2.7.7.41), encoded by NP_454829.1 or STY0245.
- CDP-1,2-diisotetradecanoylglycerol (12-methyl-tridecanoyl, iso-C14) + Glycerol 3-phosphate → CMP + H+ + Phosphatidylglycerophosphate (12-methyltridecanoyl, iso-C14) in the cytosol. isotetradecanoyl-CDPdiacylglycerolsn-glycerol-3-phosphate 3-phosphatidyltransferase (EC 2.7.8.5), encoded by STY2153.
- H2O + Phosphatidylglycerophosphate (12-methyltridecanoyl, iso-C14) → Phosphatidylglycerol (12-methyltridecanoyl, iso-C14) + phosphate in the cytosol. isotetradecanoyl-Phosphatidylglycerophosphate phosphohydrolase (EC 3.1.3.27), encoded by (STY0459 or NP_455014.1) or (STY1341 or NP_455787.1).
- CDP-1,2-diisotetradecanoylglycerol (12-methyl-tridecanoyl, iso-C14) + L-serine → CMP + H+ + Phosphatidylserine (12-methyl-tridecanoyl, iso-C14) in the cytosol. isotetradecanoyl-CDPdiacylglycerol-serine O-phosphatidyltransferase (EC 2.7.8.8), encoded by STY2845.
- H+ + Phosphatidylserine (12-methyl-tridecanoyl, iso-C14) → CO2 + Phosphatidylethanolamine (12-methyl-tridecanoyl, iso-C14) in the cytosol. isotetradecanoyl-phosphatidylserine decarboxylase (EC 4.1.1.65), encoded by STY4708.
- Glycerol 3-phosphate + H+ + fa3coa,Iso-C15:0 CoA Isopentadecanoyl-CoA → 1-isopentadecanoyl-sn-glycerol 3-phosphate (13-methyl-tetradecanoyl, iso-C15) + CoA in the cytosol. isopentadecanoyl-glycerol-3-phosphate O-acyltransferase (EC 2.3.1.15), encoded by (NP_457598.1 or NP_458533.1 or STY4431) or (STY3386 and STY1231).
- 1-isopentadecanoyl-sn-glycerol 3-phosphate (13-methyl-tetradecanoyl, iso-C15) + fa3coa,Iso-C15:0 CoA Isopentadecanoyl-CoA → CoA + H+ + 1,2-diisopentadecanoyl-sn-glycerol 3-phosphate (13-methyl-tetradecanoyl, iso-C15) in the cytosol. isopentadecanoyl-1-acylglycerol-3-phosphate O-acyltransferase (EC 2.3.1.51), encoded by STY3350.
- CTP + H+ + 1,2-diisopentadecanoyl-sn-glycerol 3-phosphate (13-methyl-tetradecanoyl, iso-C15) → CDP-1,2-diisopentadecanoylglycerol (13-methyl-tetradecanoyl, iso-C15) + Diphosphate in the cytosol. isopentadecanoyl-phosphatidate cytidylyltransferase (EC 2.7.7.41), encoded by STY0245 or NP_454829.1.
- CDP-1,2-diisopentadecanoylglycerol (13-methyl-tetradecanoyl, iso-C15) + Glycerol 3-phosphate → CMP + H+ + Phosphatidylglycerophosphate (13-methyltetradecanoyl, iso-C15) in the cytosol. isopentadecanoyl-CDPdiacylglycerolsn-glycerol-3-phosphate 3-phosphatidyltransferase (EC 2.7.8.5), encoded by STY2153.
- H2O + Phosphatidylglycerophosphate (13-methyltetradecanoyl, iso-C15) → Phosphatidylglycerol (13-methyltetradecanoyl, iso-C15) + phosphate in the cytosol. isopentadecanoyl-Phosphatidylglycerophosphate phosphohydrolase (EC 3.1.3.27), encoded by (STY0459 or NP_455014.1) or (NP_455787.1 or STY1341).
- CDP-1,2-diisopentadecanoylglycerol (13-methyl-tetradecanoyl, iso-C15) + L-serine → CMP + H+ + Phosphatidylserine (13-methyl-tetradecanoyl, iso-C15) in the cytosol. isopentadecanoyl-CDPdiacylglycerol-serine O-phosphatidyltransferase (EC 2.7.8.8), encoded by STY2845.
- H+ + Phosphatidylserine (13-methyl-tetradecanoyl, iso-C15) → CO2 + Phosphatidylethanolamine (13-methyl-tetradecanoyl, iso-C15) in the cytosol. isopentadecanoyl-phosphatidylserine decarboxylase (EC 4.1.1.65), encoded by STY4708.
- Glycerol 3-phosphate + H+ + fa6coa,Iso-C16:0 CoA Isohexadecanoyl-CoA → 1-isohexadecanoyl-sn-glycerol 3-phosphate (14-methyl-pentadecanoyl, iso-C16) + CoA in the cytosol. isohexadecanoyl-glycerol-3-phosphate O-acyltransferase (EC 2.3.1.15), encoded by (NP_458533.1 or STY4431 or NP_457598.1) or (STY1231 and STY3386).
- 1-isohexadecanoyl-sn-glycerol 3-phosphate (14-methyl-pentadecanoyl, iso-C16) + fa6coa,Iso-C16:0 CoA Isohexadecanoyl-CoA → CoA + H+ + 1,2-diisohexadecanoyl-sn-glycerol 3-phosphate (14-methyl-pentadecanoyl, iso-C16) in the cytosol. isohexadecanoyl-1-acylglycerol-3-phosphate O-acyltransferase (EC 2.3.1.51), encoded by STY3350.
- CTP + H+ + 1,2-diisohexadecanoyl-sn-glycerol 3-phosphate (14-methyl-pentadecanoyl, iso-C16) → CDP-1,2-diisohexadecanoylglycerol (14-methyl-pentadecanoyl, iso-C16) + Diphosphate in the cytosol. isohexadecanoyl-phosphatidate cytidylyltransferase (EC 2.7.7.41), encoded by STY0245 or NP_454829.1.
- CDP-1,2-diisohexadecanoylglycerol (14-methyl-pentadecanoyl, iso-C16) + Glycerol 3-phosphate → CMP + H+ + Phosphatidylglycerophosphate (14-methylpentadecanoyl, iso-C16) in the cytosol. isohexadecanoyl-CDPdiacylglycerolsn-glycerol-3-phosphate 3-phosphatidyltransferase (EC 2.7.8.5), encoded by STY2153.
- H2O + Phosphatidylglycerophosphate (14-methylpentadecanoyl, iso-C16) → Phosphatidylglycerol (14-methylpentadecanoyl, iso-C16) + phosphate in the cytosol. isohexadecanoyl-Phosphatidylglycerophosphate phosphohydrolase (EC 3.1.3.27), encoded by (STY0459 or NP_455014.1) or (STY1341 or NP_455787.1).
- CDP-1,2-diisohexadecanoylglycerol (14-methyl-pentadecanoyl, iso-C16) + L-serine → CMP + H+ + Phosphatidylserine (14-methyl-pentadecanoyl, iso-C16) in the cytosol. isohexadecanoyl-CDPdiacylglycerol-serine O-phosphatidyltransferase (EC 2.7.8.8), encoded by STY2845.
- H+ + Phosphatidylserine (14-methyl-pentadecanoyl, iso-C16) → CO2 + Phosphatidylethanolamine (14-methyl-pentadecanoyl, iso-C16) in the cytosol. isohexadecanoyl-phosphatidylserine decarboxylase (EC 4.1.1.65), encoded by STY4708.
- Glycerol 3-phosphate + fa11coa, Iso-C17:0 CoA Isoheptadecanoyl-CoA → 1-isoheptadecanoyl-sn-glycerol 3-phosphate (15-methyl-hexadecanoyl, iso-C17) + CoA in the cytosol. isoheptadecanoyl-glycerol-3-phosphate O-acyltransferase (EC 2.3.1.15), encoded by (STY4431 or NP_458533.1 or NP_457598.1) or (STY3386 and STY1231).
- 1-isoheptadecanoyl-sn-glycerol 3-phosphate (15-methyl-hexadecanoyl, iso-C17) + fa11coa, Iso-C17:0 CoA Isoheptadecanoyl-CoA → CoA + 1,2-diisoheptadecanoyl-sn-glycerol 3-phosphate (15-methyl-hexadecanoyl, iso-C17) in the cytosol. isoheptadecanoyl-1-acylglycerol-3-phosphate O-acyltransferase (EC 2.3.1.51), encoded by STY3350.
- CTP + H+ + 1,2-diisoheptadecanoyl-sn-glycerol 3-phosphate (15-methyl-hexadecanoyl, iso-C17) → CDP-1,2-diisoheptadecanoylglycerol (15-methyl-hexadecanoyl, iso-C17) + Diphosphate in the cytosol. isoheptadecanoyl-phosphatidate cytidylyltransferase (EC 2.7.7.41), encoded by NP_454829.1 or STY0245.
- CDP-1,2-diisoheptadecanoylglycerol (15-methyl-hexadecanoyl, iso-C17) + Glycerol 3-phosphate → CMP + H+ + Phosphatidylglycerophosphate (15-methyl-hexadecanoyl, iso-C17) in the cytosol. isoheptadecanoyl-CDPdiacylglycerolsn-glycerol-3-phosphate 3-phosphatidyltransferase (EC 2.7.8.5), encoded by STY2153.
- H2O + Phosphatidylglycerophosphate (15-methyl-hexadecanoyl, iso-C17) → Phosphatidylglycerol (15-methyl-hexadecanoyl, iso-C17) + phosphate in the cytosol. isoheptadecanoyl-Phosphatidylglycerophosphate phosphohydrolase (EC 3.1.3.27), encoded by (STY0459 or NP_455014.1) or (NP_455787.1 or STY1341).
- CDP-1,2-diisoheptadecanoylglycerol (15-methyl-hexadecanoyl, iso-C17) + L-serine → CMP + H+ + Phosphatidylserine (15-methyl-hexadecanoyl, iso-C17) in the cytosol. isoheptadecanoyl-CDPdiacylglycerol-serine O-phosphatidyltransferase (EC 2.7.8.8), encoded by STY2845.
- H+ + Phosphatidylserine (15-methyl-hexadecanoyl, iso-C17) → CO2 + Phosphatidylethanolamine (15-methyl-hexadecanoyl, iso-C17) in the cytosol. isoheptadecanoyl-phosphatidylserine decarboxylase (EC 4.1.1.65), encoded by STY4708.
- Glycerol 3-phosphate + NAD+ ⇌ Dihydroxyacetone phosphate + H+ + NADH in the cytosol. Glycerol-3-Phosphate Dehydrogenase (NAD) (EC 1.1.1.94), encoded by STY4095 or STY4095.
- Acyl coenzyme A + Dihydroxyacetone phosphate ⇌ 1-acylglycerone 3-phosphate(2-) + CoA + H+ in the cytosol. Acyl-CoA:glycerone-phosphate O-acyltransferase, encoded by STY4400 or NP_458502.1.
- Glycerol 3-phosphate + NADP+ → Dihydroxyacetone phosphate + H+ + NADPH in the cytosol. glycerol-3-phosphate dehydrogenase (NADP) (EC 1.1.1.94), encoded by STY4095 or STY4095.
- Glycerol 3-phosphate + Ubiquinone-8 → Dihydroxyacetone phosphate + Ubiquinol-8 in the cytosol. glycerol-3-phosphate dehydrogenase (ubiquinone-8) (EC 1.1.99.5), encoded by NP_458227.1.
- Glycerol 3-phosphate + Menaquinone 8 → Dihydroxyacetone phosphate + Menaquinol 8 in the cytosol. glycerol-3-phosphate dehydrogenase (menaquinone-8) (EC 1.1.99.5), encoded by (NP_458385.1 or STY4277) or ((STY2513 or NP_456827.1) and (STY2514 or NP_456828.1)).
- 2-Demethylmenaquinone 8 + Glycerol 3-phosphate → 2-Demethylmenaquinol 8 + Dihydroxyacetone phosphate in the cytosol. glycerol-3-phosphate dehydrogenase (demethylmenaquinone-8) (EC 1.1.99.5), encoded by (STY4277 or NP_458385.1) or ((STY2514 or NP_456828.1) and (STY2513 or NP_456827.1)).
- FAD + Glycerol 3-phosphate → Dihydroxyacetone phosphate + FADH2 in the cytosol. glycerol 3 phosphate dehydrogenase FAD irreversible, encoded by (NP_456828.1 or STY2514) or (STY4277 or NP_458385.1) or (NP_456827.1 or STY2513) or NP_458227.1.
- CDP-1,2-ditetradecanoylglycerol + L-serine → CMP + H+ + phosphatidylserine (ditetradecanoyl, n-C14:0) in the cytosol. Phosphatidylserine syntase (n-C14:0) (EC 2.7.8.8), encoded by STY2845.
- H+ + phosphatidylserine (ditetradecanoyl, n-C14:0) → CO2 + phosphatidylethanolamine (ditetradecanoyl, n-C14:0) in the cytosol. Phosphatidylserine decarboxylase (n-C14:0) (EC 4.1.1.65), encoded by STY4708.
- N-Acyl-L-amino acid + H2O ⇌ R total + H+ + L-2-Amino acid in the cytosol. N-Acyl-L-amino-acid amidohydrolase, encoded by NP_457017.1.
- 1-Alkyl-2-acetyl-sn-glycerol + CDPcholine ⇌ 2-Acetyl-1-alkyl-sn-glycero-3-phosphocholine + CMP + H+ in the cytosol. CDP-choline:1-alkyl-2-acetylglycerol cholinephosphotransferase, encoded by NP_454963.1.
- ATP + CoA + Pimelate → AMP + Pimeloyl-CoA + Diphosphate in the cytosol. 6-carboxyhexanoate-CoA ligase (EC 6.2.1.14), no gene assigned.
- 1,2-Diacyl-sn-glycerol (didodecanoyl, n-C12:0) + ATP → ADP + H+ + 1,2-didodecanoyl-sn-glycerol 3-phosphate in the cytosol. diacylglycerol kinase (n-C12:0) (EC 2.7.1.107), encoded by NP_458534.1 or STY4432.
- 1,2-Diacyl-sn-glycerol (ditetradecanoyl, n-C14:0) + ATP → ADP + H+ + 1,2-ditetradecanoyl-sn-glycerol 3-phosphate in the cytosol. diacylglycerol kinase (n-C14:0) (EC 2.7.1.107), encoded by NP_458534.1 or STY4432.
- 1,2-Diacyl-sn-glycerol (ditetradec-7-enoyl, n-C14:1) + ATP → ADP + H+ + 1,2-ditetradec-7-enoyl-sn-glycerol 3-phosphate in the cytosol. diacylglycerol kinase (n-C14:1) (EC 2.7.1.107), encoded by NP_458534.1 or STY4432.
- 1,2-Diacyl-sn-glycerol (dihexadecanoyl, n-C16:0) + ATP → ADP + H+ + 1,2-dihexadecanoyl-sn-glycerol 3-phosphate in the cytosol. diacylglycerol kinase (n-C16:0) (EC 2.7.1.107), encoded by STY4432 or NP_458534.1.
- 1,2-Diacyl-sn-glycerol (dihexadec-9-enoyl, n-C16:1) + ATP → ADP + H+ + 1,2-dihexadec-9-enoyl-sn-glycerol 3-phosphate in the cytosol. diacylglycerol kinase (n-C16:1) (EC 2.7.1.107), encoded by NP_458534.1 or STY4432.
- 1,2-Diacyl-sn-glycerol (dioctadecanoyl, n-C18:0) + ATP → ADP + H+ + 1,2-dioctadecanoyl-sn-glycerol 3-phosphate in the cytosol. diacylglycerol kinase (n-C18:0) (EC 2.7.1.107), encoded by STY4432 or NP_458534.1.
- 1,2-Diacyl-sn-glycerol (dioctadec-11-enoyl, n-C18:1) + ATP → ADP + H+ + 1,2-dioctadec-11-enoyl-sn-glycerol 3-phosphate in the cytosol. diacylglycerol kinase (n-C18:1) (EC 2.7.1.107), encoded by NP_458534.1 or STY4432.
- (2-Aminoethyl)phosphonate + CTP + H+ → CMP-2-aminoethylphosphonate + Diphosphate in the cytosol. Ethanolamine-Phosphate Cytidylyltransferase (EC 2.7.7.14), encoded by STY0696.
- sn-Glycero-3-phosphocholine + H2O → Choline + Glycerol 3-phosphate + H+ in the cytosol. Glycerophosphodiester Phosphodiesterase (Glycerophosphocholine) (EC 3.1.4.2, 3.1.4.46), encoded by (NP_458366.1 or STY4258 or NP_456825.1) or STY2511.
- Choline + NADP+ ⇌ betaine aldehyde + H+ + NADPH in the cytosol. Choline dehydrogenase (NADP), encoded by NP_458005.1 or NP_457557.1 or NP_455751.1 or STY1302 or STY1493 or NP_455923.1 or NP_455943.1.
- cholesterol + Phosphatidylcholine → lysophosphatidylcholine + cholesterol ester in the cytosol. Phosphatidylcholine:Sterol O-Acyltransferase (EC 2.3.1.43), encoded by NP_455337.1 or STY0828.
- 2-Acyl-Sn-Glycero-3-Phosphocholine ⇌ lysophosphatidylcholine in the cytosol. Lysolecithin 2,3-acylmutase, encoded by STY3472.
- 1,2-Dianteisoheptadecanoyl-sn-glycerol + ATP → ADP + H+ + 1,2-dianteisoheptadecanoyl-sn-glycerol 3-phosphate (14-methyl-hexadecanoyl, anteiso-C17) in the cytosol. anteisoheptadecanoyl-Diacylglycerol kinase (EC 2.7.1.107), encoded by NP_458534.1 or STY4432.
- 1,2-Dianteisopentadecanoyl-sn-glycerol + ATP → ADP + H+ + 1,2-dianteisopentadecanoyl-sn-glycerol 3-phosphate (12-methyl-tetradecanoyl, anteiso-C15) in the cytosol. anteisopentadecanoyl-Diacylglycerol kinase (EC 2.7.1.107), encoded by NP_458534.1 or STY4432.
- 1,2-Diisoheptadecanoyl-sn-glycerol + ATP → ADP + H+ + 1,2-diisoheptadecanoyl-sn-glycerol 3-phosphate (15-methyl-hexadecanoyl, iso-C17) in the cytosol. isoheptadecanoyl-Diacylglycerol kinase (EC 2.7.1.107), encoded by NP_458534.1 or STY4432.
- 1,2-Diisohexadecanoyl-sn-glycerol + ATP → ADP + H+ + 1,2-diisohexadecanoyl-sn-glycerol 3-phosphate (14-methyl-pentadecanoyl, iso-C16) in the cytosol. isohexadecanoyl-Diacylglycerol kinase (EC 2.7.1.107), encoded by STY4432 or NP_458534.1.
- 1,2-Diisopentadecanoyl-sn-glycerol + ATP → ADP + H+ + 1,2-diisopentadecanoyl-sn-glycerol 3-phosphate (13-methyl-tetradecanoyl, iso-C15) in the cytosol. isopentadecanoyl-Diacylglycerol kinase (EC 2.7.1.107), encoded by NP_458534.1 or STY4432.
- 1,2-Diisotetradecanoyl-sn-glycerol + ATP → ADP + H+ + 1,2-diisotetradecanoyl-sn-glycerol 3-phosphate (12-methyl-tridecanoyl, iso-C14) in the cytosol. isotetradecanoyl-Diacylglycerol kinase (EC 2.7.1.107), encoded by STY4432 or NP_458534.1.
- 1-Acyl-sn-glycero-3-phosphoethanolamine (n-C12:0) + H2O → laurate + sn-Glycero-3-phosphoethanolamine + H+ in the cytosol. Lysophospholipase L1 (2-acylglycerophosphoethanolamine, n-C12:0) (EC 3.1.1.5), encoded by STY3598 or NP_457790.1.
- sn-Glycero-3-phosphoethanolamine + H2O → Ethanolamine + Glycerol 3-phosphate + H+ in the cytosol. Glycerophosphodiester phosphodiesterase (Glycerophosphoethanolamine) (EC 3.1.4.46), encoded by (NP_456825.1 or NP_458366.1 or STY4258) or STY2511.
- 1-Acyl-sn-glycero-3-phosphoethanolamine (n-C14:0) + H2O → sn-Glycero-3-phosphoethanolamine + H+ + tetradecanoate (n-C14:0) in the cytosol. Lysophospholipase L1 (2-acylglycerophosphoethanolamine, n-C14:0) (EC 3.1.1.5), encoded by STY3598 or NP_457790.1.
- 1-Acyl-sn-glycero-3-phosphoethanolamine (n-C14:1) + H2O → sn-Glycero-3-phosphoethanolamine + H+ + tetradecenoate (n-C14:1) in the cytosol. Lysophospholipase L1 (2-acylglycerophosphoethanolamine, n-C14:1) (EC 3.1.1.5), encoded by STY3598 or NP_457790.1.
- 1-Acyl-sn-glycero-3-phosphoethanolamine (n-C16:0) + H2O → sn-Glycero-3-phosphoethanolamine + H+ + Hexadecanoate (n-C16:0) in the cytosol. Lysophospholipase L1 (2-acylglycerophosphoethanolamine, n-C16:0) (EC 3.1.1.5), encoded by STY3598 or NP_457790.1.
- 1-Acyl-sn-glycero-3-phosphoethanolamine (n-C16:1) + H2O → sn-Glycero-3-phosphoethanolamine + H+ + Hexadecenoate (n-C16:1) in the cytosol. Lysophospholipase L1 (2-acylglycerophosphoethanolamine, n-C16:1) (EC 3.1.1.5), encoded by STY3598 or NP_457790.1.
- 1-Acyl-sn-glycero-3-phosphoethanolamine (n-C18:0) + H2O → sn-Glycero-3-phosphoethanolamine + H+ + octadecanoate (n-C18:0) in the cytosol. Lysophospholipase L1 (2-acylglycerophosphoethanolamine, n-C18:0) (EC 3.1.1.5), encoded by STY3598 or NP_457790.1.
- 1-Acyl-sn-glycero-3-phosphoethanolamine (n-C18:1) + H2O → sn-Glycero-3-phosphoethanolamine + H+ + octadecenoate (n-C18:1) in the cytosol. Lysophospholipase L1 (2-acylglycerophosphoethanolamine, n-C18:1) (EC 3.1.1.5), encoded by STY3598 or NP_457790.1.
- 1-Acyl-sn-glycero-3-phosphoglycerol (n-C12:0) + H2O → laurate + Glycerophosphoglycerol + H+ in the cytosol. Lysophospholipase L1 (2-acylglycerophosphoglycerol, n-C12:0) (EC 3.1.1.5), encoded by NP_457790.1 or STY3598.
- Glycerophosphoglycerol + H2O → Glycerol 3-phosphate + Glycerol + H+ in the cytosol. Glycerophosphodiester phosphodiesterase (Glycerophosphoglycerol) (EC 3.1.4.46), encoded by (NP_456825.1 or STY4258 or NP_458366.1) or STY2511.
- 1-Acyl-sn-glycero-3-phosphoglycerol (n-C14:0) + H2O → Glycerophosphoglycerol + H+ + tetradecanoate (n-C14:0) in the cytosol. Lysophospholipase L1 (2-acylglycerophosphoglycerol, n-C14:0) (EC 3.1.1.5), encoded by STY3598 or NP_457790.1.
- 1-Acyl-sn-glycero-3-phosphoglycerol (n-C14:1) + H2O → Glycerophosphoglycerol + H+ + tetradecenoate (n-C14:1) in the cytosol. Lysophospholipase L1 (2-acylglycerophosphoglycerol, n-C14:1) (EC 3.1.1.5), encoded by NP_457790.1 or STY3598.
- 1-Acyl-sn-glycero-3-phosphoglycerol (n-C16:0) + H2O → Glycerophosphoglycerol + H+ + Hexadecanoate (n-C16:0) in the cytosol. Lysophospholipase L1 (2-acylglycerophosphoglycerol, n-C16:0) (EC 3.1.1.5), encoded by NP_457790.1 or STY3598.
- 1-Acyl-sn-glycero-3-phosphoglycerol (n-C16:1) + H2O → Glycerophosphoglycerol + H+ + Hexadecenoate (n-C16:1) in the cytosol. Lysophospholipase L1 (2-acylglycerophosphoglycerol, n-C16:1) (EC 3.1.1.5), encoded by STY3598 or NP_457790.1.
- 1-Acyl-sn-glycero-3-phosphoglycerol (n-C18:0) + H2O → Glycerophosphoglycerol + H+ + octadecanoate (n-C18:0) in the cytosol. Lysophospholipase L1 (2-acylglycerophosphoglycerol, n-C18:0) (EC 3.1.1.5), encoded by NP_457790.1 or STY3598.
- 1-Acyl-sn-glycero-3-phosphoglycerol (n-C18:1) + H2O → Glycerophosphoglycerol + H+ + octadecenoate (n-C18:1) in the cytosol. Lysophospholipase L1 (2-acylglycerophosphoglycerol, n-C18:1) (EC 3.1.1.5), encoded by NP_457790.1 or STY3598.
- 2-dodecanoyl-sn-glycerol 3-phosphate + H2O → laurate + Glycerol 3-phosphate + 2 H+ in the cytosol. Lysophospholipase L2 (2-acylglycerophosphotidate, n-C12:0) (EC 3.1.1.5), encoded by NP_457790.1 or STY3598.
- 2-tetradecanoyl-sn-glycerol 3-phosphate + H2O → Glycerol 3-phosphate + 2 H+ + tetradecanoate (n-C14:0) in the cytosol. Lysophospholipase L2 (2-acylglycerophosphotidate, n-C14:0) (EC 3.1.1.5), encoded by STY3598 or NP_457790.1.
- 2-tetradec-7-enoyl-sn-glycerol 3-phosphate + H2O → Glycerol 3-phosphate + 2 H+ + tetradecenoate (n-C14:1) in the cytosol. Lysophospholipase L2 (2-acylglycerophosphotidate, n-C14:1) (EC 3.1.1.5), encoded by STY3598 or NP_457790.1.
- 2-hexadecanoyl-sn-glycerol 3-phosphate + H2O → Glycerol 3-phosphate + 2 H+ + Hexadecanoate (n-C16:0) in the cytosol. Lysophospholipase L2 (2-acylglycerophosphotidate, n-C16:0) (EC 3.1.1.5), encoded by STY3598 or NP_457790.1.
- 2-hexadec-9-enoyl-sn-glycerol 3-phosphate + H2O → Glycerol 3-phosphate + 2 H+ + Hexadecenoate (n-C16:1) in the cytosol. Lysophospholipase L2 (2-acylglycerophosphotidate, n-C16:1) (EC 3.1.1.5), encoded by NP_457790.1 or STY3598.
- 2-octadecanoyl-sn-glycerol 3-phosphate + H2O → Glycerol 3-phosphate + 2 H+ + octadecanoate (n-C18:0) in the cytosol. Lysophospholipase L2 (2-acylglycerophosphotidate, n-C18:0) (EC 3.1.1.5), encoded by NP_457790.1 or STY3598.
- 2-octadec-11-enoyl-sn-glycerol 3-phosphate + H2O → Glycerol 3-phosphate + 2 H+ + octadecenoate (n-C18:1) in the cytosol. Lysophospholipase L2 (2-acylglycerophosphotidate, n-C18:1) (EC 3.1.1.5), encoded by STY3598 or NP_457790.1.
- 2-Acyl-sn-glycero-3-phosphoethanolamine (n-C12:0) + H2O → laurate + sn-Glycero-3-phosphoethanolamine + H+ in the cytosol. Lysophospholipase L2 (2-acylglycerophosphoethanolamine, n-C12:0) (EC 3.1.1.5), encoded by STY3598 or NP_457790.1.
- 2-Acyl-sn-glycero-3-phosphoethanolamine (n-C14:0) + H2O → sn-Glycero-3-phosphoethanolamine + H+ + tetradecanoate (n-C14:0) in the cytosol. Lysophospholipase L2 (2-acylglycerophosphoethanolamine, n-C14:0) (EC 3.1.1.5), encoded by STY3598 or NP_457790.1.
- 2-Acyl-sn-glycero-3-phosphoethanolamine (n-C14:1) + H2O → sn-Glycero-3-phosphoethanolamine + H+ + tetradecenoate (n-C14:1) in the cytosol. Lysophospholipase L2 (2-acylglycerophosphoethanolamine, n-C14:1) (EC 3.1.1.5), encoded by STY3598 or NP_457790.1.
- 2-Acyl-sn-glycero-3-phosphoethanolamine (n-C16:0) + H2O → sn-Glycero-3-phosphoethanolamine + H+ + Hexadecanoate (n-C16:0) in the cytosol. Lysophospholipase L2 (2-acylglycerophosphoethanolamine, n-C16:0) (EC 3.1.1.5), encoded by STY3598 or NP_457790.1.
- 2-Acyl-sn-glycero-3-phosphoethanolamine (n-C16:1) + H2O → sn-Glycero-3-phosphoethanolamine + H+ + Hexadecenoate (n-C16:1) in the cytosol. Lysophospholipase L2 (2-acylglycerophosphoethanolamine, n-C16:1) (EC 3.1.1.5), encoded by NP_457790.1 or STY3598.
- 2-Acyl-sn-glycero-3-phosphoethanolamine (n-C18:0) + H2O → sn-Glycero-3-phosphoethanolamine + H+ + octadecanoate (n-C18:0) in the cytosol. Lysophospholipase L2 (2-acylglycerophosphoethanolamine, n-C18:0) (EC 3.1.1.5), encoded by STY3598 or NP_457790.1.
- 2-Acyl-sn-glycero-3-phosphoethanolamine (n-C18:1) + H2O → sn-Glycero-3-phosphoethanolamine + H+ + octadecenoate (n-C18:1) in the cytosol. Lysophospholipase L2 (2-acylglycerophosphoethanolamine, n-C18:1) (EC 3.1.1.5), encoded by STY3598 or NP_457790.1.
- 2-Acyl-sn-glycero-3-phosphoglycerol (n-C12:0) + H2O → laurate + Glycerophosphoglycerol + H+ in the cytosol. Lysophospholipase L2 (2-acylglycerophosphoglycerol, n-C12:0) (EC 3.1.1.5), encoded by STY3598 or NP_457790.1.
- 2-Acyl-sn-glycero-3-phosphoglycerol (n-C14:0) + H2O → Glycerophosphoglycerol + H+ + tetradecanoate (n-C14:0) in the cytosol. Lysophospholipase L2 (2-acylglycerophosphoglycerol, n-C14:0) (EC 3.1.1.5), encoded by NP_457790.1 or STY3598.
- 2-Acyl-sn-glycero-3-phosphoglycerol (n-C14:1) + H2O → Glycerophosphoglycerol + H+ + tetradecenoate (n-C14:1) in the cytosol. Lysophospholipase L2 (2-acylglycerophosphoglycerol, n-C14:1) (EC 3.1.1.5), encoded by STY3598 or NP_457790.1.
- 2-Acyl-sn-glycero-3-phosphoglycerol (n-C16:0) + H2O → Glycerophosphoglycerol + H+ + Hexadecanoate (n-C16:0) in the cytosol. Lysophospholipase L2 (2-acylglycerophosphoglycerol, n-C16:0) (EC 3.1.1.5), encoded by NP_457790.1 or STY3598.
- 2-Acyl-sn-glycero-3-phosphoglycerol (n-C16:1) + H2O → Glycerophosphoglycerol + H+ + Hexadecenoate (n-C16:1) in the cytosol. Lysophospholipase L2 (2-acylglycerophosphoglycerol, n-C16:1) (EC 3.1.1.5), encoded by STY3598 or NP_457790.1.
- 2-Acyl-sn-glycero-3-phosphoglycerol (n-C18:0) + H2O → Glycerophosphoglycerol + H+ + octadecanoate (n-C18:0) in the cytosol. Lysophospholipase L2 (2-acylglycerophosphoglycerol, n-C18:0) (EC 3.1.1.5), encoded by NP_457790.1 or STY3598.
- 2-Acyl-sn-glycero-3-phosphoglycerol (n-C18:1) + H2O → Glycerophosphoglycerol + H+ + octadecenoate (n-C18:1) in the cytosol. Lysophospholipase L2 (2-acylglycerophosphoglycerol, n-C18:1) (EC 3.1.1.5), encoded by STY3598 or NP_457790.1.
- N-methylethanolaminium phosphate(1-) + CTP + H+ ⇌ CDP-N-methylethanolamine + Diphosphate in the cytosol. CTP:N-methylethanolamine-phosphate cytidylyltransferase, encoded by STY3055 or NP_457319.1.
- H2O + Serine phosphoethanolamine ⇌ O-phosphonatoethanaminium(1-) + H+ + L-serine in the cytosol. Serine-phosphoethanolamine ethanolaminephosphohydrolase, encoded by STY3361.
- CTP + O-phosphonatoethanaminium(1-) + H+ → CDP-ethanolamine(1-) + Diphosphate in the cytosol. Phosphoethanolamine Cytidyltransferase (EC 2.7.7.14), encoded by STY0696.
- 1-alkyl 2-acylglycerol + CDP-ethanolamine(1-) + H+ → 1-alkyl 2-acylglycerol 3-phosphoethanolamine + CMP + H2O in the cytosol. Alkyl Acylglycerol Phosphoethanolamine Transferase, encoded by NP_454737.1 or STY0145.

Subsystem: Glycerophospholipid metabolism